Cardiolipin Biosynthesis CL(11:0/21:0/i-21:0/i-24:0) (SMP0185599)

Organism: Homo sapiens
Category: Metabolite Pathway / Metabolic

Description
Cardiolipin (CL) is an important component of the inner mitochondrial membrane where it constitutes about 20% of the total lipid composition. It is essential for the optimal function of numerous enzymes that are involved in mitochondrial energy metabolism (Wikipedia). Cardiolipin biosynthesis occurs mainly in the mitochondria, but there also exists an alternative synthesis route for CDP-diacylglycerol that takes place in the endoplasmic reticulum. This second route may supplement this pathway. All membrane-localized enzymes are coloured dark green in the image. First, dihydroxyacetone phosphate (or glycerone phosphate) from glycolysis is used by the cytosolic enzyme glycerol-3-phosphate dehydrogenase [NAD(+)] to synthesize sn-glycerol 3-phosphate. Second, the mitochondrial outer membrane enzyme glycerol-3-phosphate acyltransferase esterifies an acyl-group to the sn-1 position of sn-glycerol 3-phosphate to form 1-acyl-sn-glycerol 3-phosphate (lysophosphatidic acid or LPA). Third, the enzyme 1-acyl-sn-glycerol-3-phosphate acyltransferase converts LPA into phosphatidic acid (PA or 1,2-diacyl-sn-glycerol 3-phosphate) by esterifying an acyl-group to the sn-2 position of the glycerol backbone. PA is then transferred to the inner mitochondrial membrane to continue cardiolipin synthesis. Fourth, magnesium-dependent phosphatidate cytidylyltransferase catalyzes the conversion of PA into CDP-diacylglycerol. Fifth, CDP-diacylglycerol--glycerol-3-phosphate 3-phosphatidyltransferase synthesizes phosphatidylglycerophosphate (PGP). Sixth, phosphatidylglycerophosphatase and protein-tyrosine phosphatase dephosphorylates PGP to form phosphatidylglycerol (PG). Last, cardiolipin synthase catalyzes the synthesis of cardiolipin by transferring a phosphatidyl group from a second CDP-diacylglycerol to PG. It requires a divalent metal cation cofactor.

Reactions among these elements
1. Dihydroxyacetone phosphate + NADH => Glycerol 3-phosphate + NAD; enzyme: Glycerol-3-phosphate dehydrogenase [NAD(+)], cytoplasmic (GPD1)

Proteins
Glycerol-3-phosphate dehydrogenase [NAD(+)], cytoplasmic (GPD1, P21695); 1-Acyl-sn-glycerol-3-phosphate acyltransferase epsilon (AGPAT5, Q9NUQ2); Phosphatidate cytidylyltransferase 2 (CDS2, O95674); CDP-diacylglycerol--glycerol-3-phosphate 3-phosphatidyltransferase, mitochondrial (PGS1, Q32NB8); Phosphatidylglycerophosphatase and protein-tyrosine phosphatase 1 (PTPMT1, Q8WUK0); Cardiolipin synthase (CRLS1, Q9UJA2); Glycerol-3-phosphate acyltransferase

Genes in the diagram
GPAM

Metabolites
CDP-DG(i-21:0/i-24:0); Coenzyme A; Cytidine monophosphate; Cytidine triphosphate; Dihydroxyacetone phosphate; Glycerol 3-phosphate; Heneicosanoyl-CoA; Hydrogen Ion; NAD; NADH; PG(16:0/16:0); Phosphate; Pyrophosphate; Undecanoyl-CoA; Water

References
PMID 16678169, PMID 21173190, PMID 22409430, PMID 16460752, PMID 24549054, PMID 7772607, PMID 14702039, PMID 17974005